D-Glutamine and D-glutamate metabolism in Porphyromonas gingivalis 381
Subsystem of 1403335.5 (emmamglass/Bacterial_Pathogens_GENRE_Database), a genome-scale metabolic model of Porphyromonas gingivalis 381. It holds 3 reactions and 3 genes.
The model file names no subsystems; reactions are grouped by the subsystem or pathway that their identifiers have in BiGG, VMH, KEGG or MetaCyc, so a group may be only a fragment of its pathway.
Identifiers like pgn:PGN_0739 are KEGG genes, often of other species, which seem to stand in for this genome's matching genes.

1. Glutamate Racemase, EC 5.1.1.3
   L-Glutamate <=> D-Glutamate  (cytosol)
   Genes: pgn:PGN_0739

2. UDP-N-acetylmuramoyl-L-alanine:D-glutamate ligase(ADP-forming), EC 6.3.2.9
   UDP-N-acetylmuramoyl-L-alanine + D-Glutamate + ATP => UDP-N-acetylmuramoyl-L-alanyl-D-glutamate + ADP + Phosphate + H+  (cytosol)
   Genes: pgn:PGN_0625

3. UDP-N-acetylmuramate:L-alanine ligase (ADP-forming), EC 6.3.2.8
   ATP + L-Alanine + UDP-MurNAc => ADP + Phosphate + H+ + UDP-N-acetylmuramoyl-L-alanine  (cytosol)
   Genes: pgn:PGN_0628

Genes: pgn:PGN_0625, pgn:PGN_0739, pgn:PGN_0628